Biosynthesis of cofactors - Neopusillimonas aestuarii
KEGG pathway pud01240
Organism: Neopusillimonas aestuarii (Prokaryotes > Bacteria > Betaproteobacteria > Neopusillimonas)
Genes are placed on KEGG's reference pathway by orthology. The organism may not use every step.
Only part of this genome's gene assignments is listed here.
Class: Pathway map

Heme biosynthesis, plants and bacteria, glutamate => heme (module M00121, complete in this genome)
1) L-Glutamate => L-Glutamyl-tRNA(Glu). tRNA(Glu) + L-Glutamate + ATP <=> L-Glutamyl-tRNA(Glu) + Diphosphate + AMP (R05578, EC 6.1.1.17). Catalysed by glutamyl-tRNA synthetase: G9Q38_06090.
2) L-Glutamyl-tRNA(Glu) => (S)-4-Amino-5-oxopentanoate. L-Glutamyl-tRNA(Glu) + NADPH + H+ <=> (S)-4-Amino-5-oxopentanoate + tRNA(Glu) + NADP+ (R04109, EC 1.2.1.70). Catalysed by glutamyl-tRNA reductase: G9Q38_00170.
3) (S)-4-Amino-5-oxopentanoate => 5-Aminolevulinate. 5-Aminolevulinate <=> (S)-4-Amino-5-oxopentanoate (R02272, EC 5.4.3.8). Catalysed by glutamate-1-semialdehyde 2,1-aminomutase: hemL (G9Q38_05950).
4) 5-Aminolevulinate => Porphobilinogen. 2 5-Aminolevulinate <=> Porphobilinogen + 2 H2O (R00036, EC 4.2.1.24). Catalysed by porphobilinogen synthase: hemB (G9Q38_02915).
5) Porphobilinogen => Hydroxymethylbilane. 4 Porphobilinogen + H2O <=> Hydroxymethylbilane + 4 Ammonia (R00084, EC 2.5.1.61). Catalysed by hydroxymethylbilane synthase: hemC (G9Q38_11895).
6) Hydroxymethylbilane => Uroporphyrinogen III. Hydroxymethylbilane <=> Uroporphyrinogen III + H2O (R03165, EC 4.2.1.75). Catalysed by uroporphyrinogen-III synthase: G9Q38_11890.
7) Uroporphyrinogen III => Coproporphyrinogen III. Uroporphyrinogen III <=> Coproporphyrinogen III + 4 CO2 (R03197, EC 4.1.1.37). Catalysed by uroporphyrinogen decarboxylase: G9Q38_00060.
8) Coproporphyrinogen III => Protoporphyrinogen IX. Coproporphyrinogen III + Oxygen <=> Protoporphyrinogen IX + 2 CO2 + 2 H2O (R03220, EC 1.3.3.3). Catalysed by coproporphyrinogen III oxidase: hemF (G9Q38_12510).
9) Protoporphyrinogen IX => Protoporphyrin. Reaction R03222 or R09489 or R12605.
10) Protoporphyrin => Heme. Protoporphyrin + Fe2+ <=> Heme + 2 H+ (R00310, EC 4.98.1.1). Catalysed by protoporphyrin/coproporphyrin ferrochelatase: G9Q38_07370.

Siroheme biosynthesis, glutamyl-tRNA => siroheme (module M00846, complete in this genome)
1) L-Glutamyl-tRNA(Glu) => (S)-4-Amino-5-oxopentanoate. Reaction R04109 (G9Q38_00170), as in step 2 of module M00121.
2) (S)-4-Amino-5-oxopentanoate => 5-Aminolevulinate. Reaction R02272 (hemL), as in step 3 of module M00121.
3) 5-Aminolevulinate => Porphobilinogen. Reaction R00036 (hemB), as in step 4 of module M00121.
4) Porphobilinogen => Hydroxymethylbilane. Reaction R00084 (hemC), as in step 5 of module M00121.
5) Hydroxymethylbilane => Uroporphyrinogen III. Reaction R03165 (G9Q38_11890), as in step 6 of module M00121.
6) Uroporphyrinogen III => Precorrin 2. 2 S-Adenosyl-L-methionine + Uroporphyrinogen III <=> 2 S-Adenosyl-L-homocysteine + Precorrin 2 (R03194, EC 2.1.1.107). Catalysed by uroporphyrin-III C-methyltransferase / precorrin-2 dehydrogenase / sirohydrochlorin ferrochelatase: G9Q38_01020, cobA (G9Q38_02435); uroporphyrin-III C-methyltransferase: cobA (G9Q38_01015), G9Q38_04075; uroporphyrin-III C-methyltransferase: G9Q38_11885.
7) Precorrin 2 => Sirohydrochlorin. Precorrin 2 + NAD+ <=> Sirohydrochlorin + NADH + H+ (R03947, EC 1.3.1.76). Catalysed by uroporphyrin-III C-methyltransferase / precorrin-2 dehydrogenase / sirohydrochlorin ferrochelatase: G9Q38_01020, cobA.
8) Sirohydrochlorin => Siroheme. Siroheme + 2 H+ <=> Fe2+ + Sirohydrochlorin (R02864, EC 4.99.1.4). Catalysed by uroporphyrin-III C-methyltransferase / precorrin-2 dehydrogenase / sirohydrochlorin ferrochelatase: G9Q38_01020, cobA.

Pyrimidine ribonucleotide biosynthesis, UMP => UDP/UTP,CDP/CTP (module M00052, complete in this genome)
1) UMP <=> UDP. ATP + UMP <=> ADP + UDP (R00158, EC 2.7.4.22). Catalysed by uridylate kinase: G9Q38_11240.
2) UDP <=> UTP. ATP + UDP <=> ADP + UTP (R00156, EC 2.7.4.6). Catalysed by nucleoside-diphosphate kinase: ndk (G9Q38_12255).
3) UTP => CTP. ATP + UTP + Ammonia <=> ADP + Orthophosphate + CTP (R00571, EC 6.3.4.2). Catalysed by CTP synthase: G9Q38_08195. Alternatively: ATP + UTP + L-Glutamine + H2O <=> ADP + Orthophosphate + CTP + L-Glutamate (R00573, EC 6.3.4.2). Catalysed by CTP synthase: G9Q38_08195.
4) CTP <=> CDP. ATP + CDP <=> ADP + CTP (R00570, EC 2.7.4.6). Catalysed by nucleoside-diphosphate kinase: ndk.

Pantothenate biosynthesis, valine/L-aspartate => pantothenate (module M00119, complete in this genome)
1) L-Valine <=> 3-Methyl-2-oxobutanoic acid. L-Valine + 2-Oxoglutarate <=> 3-Methyl-2-oxobutanoic acid + L-Glutamate (R01214, EC 2.6.1.42). Catalysed by branched-chain amino acid aminotransferase: G9Q38_12075.
2) 3-Methyl-2-oxobutanoic acid => 2-Dehydropantoate. 5,10-Methylenetetrahydrofolate + 3-Methyl-2-oxobutanoic acid + H2O <=> Tetrahydrofolate + 2-Dehydropantoate (R01226, EC 2.1.2.11). Catalysed by 3-methyl-2-oxobutanoate hydroxymethyltransferase: panB (G9Q38_00560).
3) 2-Dehydropantoate => (R)-Pantoate. (R)-Pantoate + NADP+ <=> 2-Dehydropantoate + NADPH + H+ (R02472, EC 1.1.1.169). Catalysed by 2-dehydropantoate 2-reductase: G9Q38_00300, G9Q38_04510.
4) New starting compound: L-Aspartate => beta-Alanine. L-Aspartate <=> beta-Alanine + CO2 (R00489, EC 4.1.1.11). Catalysed by aspartate 1-decarboxylase: G9Q38_08505.
5) (R)-Pantoate + beta-Alanine => Pantothenate. ATP + (R)-Pantoate + beta-Alanine <=> AMP + Diphosphate + Pantothenate (R02473, EC 6.3.2.1). Catalysed by pantoate--beta-alanine ligase: G9Q38_05675.

Coenzyme A biosynthesis, pantothenate => CoA (module M00120, complete in this genome)
1) Pantothenate => D-4'-Phosphopantothenate. ATP + Pantothenate <=> ADP + D-4'-Phosphopantothenate (R03018, EC 2.7.1.33). Catalysed by type III pantothenate kinase: G9Q38_04930.
2) D-4'-Phosphopantothenate => (R)-4'-Phosphopantothenoyl-L-cysteine. CTP + D-4'-Phosphopantothenate + L-Cysteine <=> CMP + Diphosphate + (R)-4'-Phosphopantothenoyl-L-cysteine (R04231, EC 6.3.2.5). Catalysed by phosphopantothenoylcysteine decarboxylase / phosphopantothenate---cysteine ligase: coaBC (G9Q38_09795).
3) (R)-4'-Phosphopantothenoyl-L-cysteine => Pantetheine 4'-phosphate. (R)-4'-Phosphopantothenoyl-L-cysteine <=> Pantetheine 4'-phosphate + CO2 (R03269, EC 4.1.1.36). Catalysed by phosphopantothenoylcysteine decarboxylase / phosphopantothenate---cysteine ligase: coaBC.
4) Pantetheine 4'-phosphate => Dephospho-CoA. ATP + Pantetheine 4'-phosphate <=> Diphosphate + Dephospho-CoA (R03035, EC 2.7.7.3). Catalysed by pantetheine-phosphate adenylyltransferase: coaD (G9Q38_14380).
5) Dephospho-CoA => CoA. ATP + Dephospho-CoA <=> ADP + CoA (R00130, EC 2.7.1.24). Catalysed by dephospho-CoA kinase: G9Q38_05695.

Biotin biosynthesis, pimeloyl-ACP/CoA => biotin (module M00123, complete in this genome)
1) Pimeloyl-[acyl-carrier protein] => 8-Amino-7-oxononanoate. Pimeloyl-[acyl-carrier protein] + L-Alanine <=> 8-Amino-7-oxononanoate + Acyl-carrier protein + CO2 (R10124, EC 2.3.1.47). Catalysed by 8-amino-7-oxononanoate synthase: bioF (G9Q38_13460).
2) New starting compound: Pimeloyl-CoA => 8-Amino-7-oxononanoate. Pimeloyl-CoA + L-Alanine <=> 8-Amino-7-oxononanoate + CoA + CO2 (R03210, EC 2.3.1.47). Catalysed by 8-amino-7-oxononanoate synthase: bioF.
3) 8-Amino-7-oxononanoate => 7,8-Diaminononanoate. S-Adenosyl-L-methionine + 8-Amino-7-oxononanoate <=> S-Adenosyl-4-methylthio-2-oxobutanoate + 7,8-Diaminononanoate (R03231, EC 2.6.1.62). Catalysed by adenosylmethionine---8-amino-7-oxononanoate aminotransferase: G9Q38_13465.
4) 7,8-Diaminononanoate => Dethiobiotin. ATP + 7,8-Diaminononanoate + CO2 <=> ADP + Orthophosphate + Dethiobiotin (R03182, EC 6.3.3.3). Catalysed by dethiobiotin synthetase: bioD (G9Q38_13455).
5) Dethiobiotin => Biotin. Dethiobiotin + Sulfur donor + 2 S-Adenosyl-L-methionine + 2 e- + 2 H+ <=> Biotin + 2 L-Methionine + 2 5'-Deoxyadenosine (R01078, EC 2.8.1.6). Catalysed by biotin synthase: bioB (G9Q38_06500).

Molybdenum cofactor biosynthesis, GTP => molybdenum cofactor (module M00880, complete in this genome)
1) GTP => (8S)-3',8-Cyclo-7,8-dihydroguanosine 5'-triphosphate. GTP + S-Adenosyl-L-methionine + Reduced acceptor <=> (8S)-3',8-Cyclo-7,8-dihydroguanosine 5'-triphosphate + 5'-Deoxyadenosine + L-Methionine + Acceptor (R09394, EC 4.1.99.22). Catalysed by GTP 3',8-cyclase: moaA (G9Q38_06450).
2) (8S)-3',8-Cyclo-7,8-dihydroguanosine 5'-triphosphate => Precursor Z. (8S)-3',8-Cyclo-7,8-dihydroguanosine 5'-triphosphate + H2O <=> Precursor Z + Diphosphate (R11372, EC 4.6.1.17). Catalysed by cyclic pyranopterin monophosphate synthase: moaC (G9Q38_06480).
3) Precursor Z => Molybdopterin. Precursor Z + 2 Thiocarboxy-[sulfur-carrier protein] <=> Molybdopterin + 2 Sulfur-carrier protein (R09395, EC 2.8.1.12). Catalysed by molybdopterin synthase catalytic subunit: G9Q38_06470.
4) Molybdopterin => Adenylated molybdopterin. ATP + Molybdopterin <=> Diphosphate + Adenylated molybdopterin (R09726, EC 2.7.7.75). Catalysed by molybdopterin adenylyltransferase: moaB (G9Q38_06465); molybdopterin adenylyltransferase: mog (G9Q38_06690).
5) Adenylated molybdopterin => Molybdoenzyme molybdenum cofactor. Adenylated molybdopterin + Molybdate <=> Molybdoenzyme molybdenum cofactor + AMP + H2O (R09735, EC 2.10.1.1). Catalysed by molybdopterin molybdotransferase: G9Q38_06460.

Adenine ribonucleotide biosynthesis, IMP => ADP,ATP (module M00049, complete in this genome)
1) IMP => N6-(1,2-Dicarboxyethyl)-AMP. GTP + IMP + L-Aspartate <=> GDP + Orthophosphate + N6-(1,2-Dicarboxyethyl)-AMP (R01135, EC 6.3.4.4). Catalysed by adenylosuccinate synthase: G9Q38_12185.
2) N6-(1,2-Dicarboxyethyl)-AMP => AMP. N6-(1,2-Dicarboxyethyl)-AMP <=> Fumarate + AMP (R01083, EC 4.3.2.2). Catalysed by adenylosuccinate lyase: purB (G9Q38_12395).
3) AMP => ADP. ATP + AMP <=> 2 ADP (R00127, EC 2.7.4.3). Catalysed by adenylate kinase: adk (G9Q38_09705).
4) ADP => ATP. ATP + NDP <=> ADP + Nucleoside triphosphate (R00331, EC 2.7.4.6). Catalysed by nucleoside-diphosphate kinase: ndk.

Lipoic acid biosynthesis, plants and bacteria, octanoyl-ACP => dihydrolipoyl-E2/H (module M00881, complete in this genome)
1) Octanoyl-[acp] => [Lipoyl-carrier protein E2]-N6-octanoyl-L-lysine. Octanoyl-[acp] + Lipoyl-carrier protein E2 <=> [Lipoyl-carrier protein E2]-N6-octanoyl-L-lysine + Acyl-carrier protein (R12427, EC 2.3.1.181). Catalysed by lipoyl(octanoyl) transferase: lipB (G9Q38_04960).
2) [Lipoyl-carrier protein E2]-N6-octanoyl-L-lysine => Enzyme N6-(dihydrolipoyl)lysine. [Lipoyl-carrier protein E2]-N6-octanoyl-L-lysine + [Fe-S] cluster scaffold protein carrying a [4Fe-4S]2+ cluster + 2 S-Adenosyl-L-methionine + 2 Reduced [2Fe-2S] ferredoxin + 8 H+ <=> Enzyme N6-(dihydrolipoyl)lysine + [Fe-S] cluster scaffold protein + 2 Hydrogen sulfide + 4 Fe2+ + 2 L-Methionine + 2 5'-Deoxyadenosine + 2 Oxidized [2Fe-2S] ferredoxin (R12423, EC 2.8.1.8). Catalysed by lipoyl synthase: lipA (G9Q38_04965).
3) From the substrate of step 1: Octanoyl-[acp] => [Glycine cleavage system H]-N6-octanoyl-L-lysine. Octanoyl-[acp] + Glycine cleavage system H <=> [Glycine cleavage system H]-N6-octanoyl-L-lysine + Acyl-carrier protein (R12428, EC 2.3.1.181). Catalysed by lipoyl(octanoyl) transferase: lipB.
4) [Glycine cleavage system H]-N6-octanoyl-L-lysine => Dihydrolipoylprotein. [Glycine cleavage system H]-N6-octanoyl-L-lysine + [Fe-S] cluster scaffold protein carrying a [4Fe-4S]2+ cluster + 2 S-Adenosyl-L-methionine + 2 Reduced [2Fe-2S] ferredoxin + 8 H+ <=> Dihydrolipoylprotein + [Fe-S] cluster scaffold protein + 2 Hydrogen sulfide + 4 Fe2+ + 2 L-Methionine + 2 5'-Deoxyadenosine + 2 Oxidized [2Fe-2S] ferredoxin (R12424, EC 2.8.1.8). Catalysed by lipoyl synthase: lipA.

Glutathione biosynthesis, glutamate => glutathione (module M00118, complete in this genome)
1) L-Glutamate => gamma-L-Glutamyl-L-cysteine. ATP + L-Glutamate + L-Cysteine <=> ADP + Orthophosphate + gamma-L-Glutamyl-L-cysteine (R00894, EC 6.3.2.2). Catalysed by glutamate---cysteine ligase: G9Q38_15160.
2) gamma-L-Glutamyl-L-cysteine => Glutathione. ATP + gamma-L-Glutamyl-L-cysteine + Glycine <=> ADP + Orthophosphate + Glutathione (R00497, EC 6.3.2.3). Catalysed by glutathione synthase: gshB (G9Q38_10290).

Pimeloyl-ACP biosynthesis, BioC-BioH pathway, malonyl-ACP => pimeloyl-ACP (module M00572, partly present)
1) Malonyl-[acyl-carrier protein] => Malonyl-[acp] methyl ester. S-Adenosyl-L-methionine + Malonyl-[acyl-carrier protein] <=> S-Adenosyl-L-homocysteine + Malonyl-[acp] methyl ester (R09543, EC 2.1.1.197). Catalysed by malonyl-CoA O-methyltransferase: G9Q38_05420.
2) Malonyl-[acp] methyl ester => 3-Ketoglutaryl-[acp] methyl ester. Malonyl-[acp] methyl ester + Malonyl-[acyl-carrier protein] <=> 3-Ketoglutaryl-[acp] methyl ester + CO2 + Acyl-carrier protein (R10115, EC 2.3.1.179). Catalysed by 3-oxoacyl-[acyl-carrier-protein] synthase II: fabF (G9Q38_08075).
3) 3-Ketoglutaryl-[acp] methyl ester => 3-Hydroxyglutaryl-[acp] methyl ester. 3-Ketoglutaryl-[acp] methyl ester + NADPH + H+ <=> 3-Hydroxyglutaryl-[acp] methyl ester + NADP+ (R10116, EC 1.1.1.100). Catalysed by 3-oxoacyl-[acyl-carrier protein] reductase: G9Q38_00925, G9Q38_01430, G9Q38_05770, fabG (G9Q38_08065), G9Q38_12700.
4) 3-Hydroxyglutaryl-[acp] methyl ester => Enoylglutaryl-[acp] methyl ester. 3-Hydroxyglutaryl-[acp] methyl ester <=> Enoylglutaryl-[acp] methyl ester + H2O (R10117, EC 4.2.1.59). Catalysed by 3-hydroxyacyl-[acyl-carrier-protein] dehydratase: fabZ (G9Q38_11285).
5) Enoylglutaryl-[acp] methyl ester => Glutaryl-[acp] methyl ester. Enoylglutaryl-[acp] methyl ester + NADPH + H+ <=> Glutaryl-[acp] methyl ester + NADP+ (R10118, EC 1.3.1.10). Catalysed by enoyl-[acyl-carrier protein] reductase I: fabI (G9Q38_06330).
6) Glutaryl-[acp] methyl ester => 3-Ketopimeloyl-[acp] methyl ester. Glutaryl-[acp] methyl ester + Malonyl-[acyl-carrier protein] <=> 3-Ketopimeloyl-[acp] methyl ester + CO2 + Acyl-carrier protein (R10119, EC 2.3.1.179). Catalysed by 3-oxoacyl-[acyl-carrier-protein] synthase II: fabF.
7) 3-Ketopimeloyl-[acp] methyl ester => 3-Hydroxypimeloyl-[acp] methyl ester. 3-Ketopimeloyl-[acp] methyl ester + NADPH + H+ <=> 3-Hydroxypimeloyl-[acp] methyl ester + NADP+ (R10120, EC 1.1.1.100). Catalysed by 3-oxoacyl-[acyl-carrier protein] reductase: G9Q38_00925, G9Q38_01430, G9Q38_05770, fabG, G9Q38_12700.
8) 3-Hydroxypimeloyl-[acp] methyl ester => Enoylpimeloyl-[acp] methyl ester. 3-Hydroxypimeloyl-[acp] methyl ester <=> Enoylpimeloyl-[acp] methyl ester + H2O (R10121, EC 4.2.1.59). Catalysed by 3-hydroxyacyl-[acyl-carrier-protein] dehydratase: fabZ.
9) Enoylpimeloyl-[acp] methyl ester => Pimeloyl-[acyl-carrier protein] methyl ester. Enoylpimeloyl-[acp] methyl ester + NADPH + H+ <=> Pimeloyl-[acyl-carrier protein] methyl ester + NADP+ (R10122, EC 1.3.1.10). Catalysed by enoyl-[acyl-carrier protein] reductase I: fabI.
10) Pimeloyl-[acyl-carrier protein] methyl ester => Pimeloyl-[acyl-carrier protein]. Reaction R09725.

Riboflavin biosynthesis, plants and bacteria, GTP => riboflavin/FMN/FAD (module M00125, partly present)
1) GTP => 2,5-Diamino-6-(5-phospho-D-ribosylamino)pyrimidin-4(3H)-one. GTP + 4 H2O <=> Formate + 2,5-Diamino-6-(5-phospho-D-ribosylamino)pyrimidin-4(3H)-one + 2 Orthophosphate (R00425, EC 3.5.4.25). Catalysed by GTP cyclohydrolase II: ribA (G9Q38_08785); 3,4-dihydroxy 2-butanone 4-phosphate synthase / GTP cyclohydrolase II: ribB (G9Q38_14360).
2) 2,5-Diamino-6-(5-phospho-D-ribosylamino)pyrimidin-4(3H)-one => 5-Amino-6-(5'-phosphoribosylamino)uracil. 2,5-Diamino-6-(5-phospho-D-ribosylamino)pyrimidin-4(3H)-one + H2O <=> 5-Amino-6-(5'-phosphoribosylamino)uracil + Ammonia (R03459, EC 3.5.4.26). Catalysed by diaminohydroxyphosphoribosylaminopyrimidine deaminase / 5-amino-6-(5-phosphoribosylamino)uracil reductase: ribD (G9Q38_06175).
3) 5-Amino-6-(5'-phosphoribosylamino)uracil => 5-Amino-6-(5'-phospho-D-ribitylamino)uracil. 5-Amino-6-(5'-phospho-D-ribitylamino)uracil + NADP+ <=> 5-Amino-6-(5'-phosphoribosylamino)uracil + NADPH + H+ (R03458, EC 1.1.1.193). Catalysed by diaminohydroxyphosphoribosylaminopyrimidine deaminase / 5-amino-6-(5-phosphoribosylamino)uracil reductase: ribD.
4) 5-Amino-6-(5'-phospho-D-ribitylamino)uracil => 5-Amino-6-(1-D-ribitylamino)uracil. Reaction R07280.
5) New starting compound: D-Ribulose 5-phosphate => L-3,4-Dihydroxybutan-2-one 4-phosphate. D-Ribulose 5-phosphate <=> L-3,4-Dihydroxybutan-2-one 4-phosphate + Formate (R07281, EC 4.1.99.12). Catalysed by 3,4-dihydroxy 2-butanone 4-phosphate synthase / GTP cyclohydrolase II: ribB.
6) 5-Amino-6-(1-D-ribitylamino)uracil + L-3,4-Dihydroxybutan-2-one 4-phosphate => 6,7-Dimethyl-8-(D-ribityl)lumazine. 5-Amino-6-(1-D-ribitylamino)uracil + L-3,4-Dihydroxybutan-2-one 4-phosphate <=> 6,7-Dimethyl-8-(D-ribityl)lumazine + 2 H2O + Orthophosphate (R04457, EC 2.5.1.78). Catalysed by 6,7-dimethyl-8-ribityllumazine synthase: G9Q38_14355.
7) 6,7-Dimethyl-8-(D-ribityl)lumazine => Riboflavin. 2 6,7-Dimethyl-8-(D-ribityl)lumazine <=> Riboflavin + 5-Amino-6-(1-D-ribitylamino)uracil (R00066, EC 2.5.1.9). Catalysed by riboflavin synthase: G9Q38_06180.
8) Riboflavin => FMN. ATP + Riboflavin <=> ADP + FMN (R00549, EC 2.7.1.26). Catalysed by riboflavin kinase / FMN adenylyltransferase: G9Q38_09810.
9) FMN => FAD. ATP + FMN <=> Diphosphate + FAD (R00161, EC 2.7.7.2). Catalysed by riboflavin kinase / FMN adenylyltransferase: G9Q38_09810.

Ubiquinone biosynthesis, prokaryotes, chorismate (+ polyprenyl-PP) => ubiquinol (module M00117, partly present)
1) Chorismate <=> 4-Hydroxybenzoate. Reaction R01302.
2) 4-Hydroxybenzoate + all-trans-Polyprenyl diphosphate => 4-Hydroxy-3-polyprenylbenzoate. all-trans-Polyprenyl diphosphate + 4-Hydroxybenzoate <=> 4-Hydroxy-3-polyprenylbenzoate + Diphosphate (R05000, EC 2.5.1.39). Catalysed by 4-hydroxybenzoate polyprenyltransferase: ubiA (G9Q38_04525).
3) 4-Hydroxy-3-polyprenylbenzoate => 2-Polyprenylphenol. 2-Polyprenylphenol + CO2 <=> 4-Hydroxy-3-polyprenylbenzoate (R04985, EC 4.1.1.98). Catalysed by 4-hydroxy-3-polyprenylbenzoate decarboxylase: G9Q38_06640; flavin prenyltransferase: G9Q38_00150.
4) 2-Polyprenylphenol => 2-Polyprenyl-6-hydroxyphenol. 2-Polyprenylphenol + NADPH + H+ + Oxygen <=> 2-Polyprenyl-6-hydroxyphenol + NADP+ + H2O (R08768, EC 1.14.13.240). Catalysed by 2-polyprenylphenol 6-hydroxylase: G9Q38_05215.
5) 2-Polyprenyl-6-hydroxyphenol => 2-Polyprenyl-6-methoxyphenol. 2-Polyprenyl-6-hydroxyphenol + S-Adenosyl-L-methionine <=> 2-Polyprenyl-6-methoxyphenol + S-Adenosyl-L-homocysteine (R08769, EC 2.1.1.222). Catalysed by 2-polyprenyl-6-hydroxyphenyl methylase / 3-demethylubiquinone-9 3-methyltransferase: ubiG (G9Q38_08975).
6) 2-Polyprenyl-6-methoxyphenol => 2-Methoxy-6-all-trans-polyprenyl-1,4-benzoquinol. Reaction R12658.
7) 2-Methoxy-6-all-trans-polyprenyl-1,4-benzoquinol => 5-Methoxy-2-methyl-3-(all-trans-polyprenyl)benzene-1,4-diol. S-Adenosyl-L-methionine + 2-Methoxy-6-all-trans-polyprenyl-1,4-benzoquinol <=> S-Adenosyl-L-homocysteine + 5-Methoxy-2-methyl-3-(all-trans-polyprenyl)benzene-1,4-diol (R09737, EC 2.1.1.201). Catalysed by demethylmenaquinone methyltransferase / 2-methoxy-6-polyprenyl-1,4-benzoquinol methylase: ubiE (G9Q38_05590).
8) 5-Methoxy-2-methyl-3-(all-trans-polyprenyl)benzene-1,4-diol => 3-Demethylubiquinol. 5-Methoxy-2-methyl-3-(all-trans-polyprenyl)benzene-1,4-diol + Reduced acceptor + Oxygen <=> 3-Demethylubiquinol + Acceptor + H2O (R12067, EC 1.14.99.60). Catalysed by 3-demethoxyubiquinol 3-hydroxylase: coq7 (G9Q38_14545).
9) 3-Demethylubiquinol => Ubiquinol. S-Adenosyl-L-methionine + 3-Demethylubiquinol <=> S-Adenosyl-L-homocysteine + Ubiquinol (R12657, EC 2.1.1.64). Catalysed by 2-polyprenyl-6-hydroxyphenyl methylase / 3-demethylubiquinone-9 3-methyltransferase: ubiG.

Tetrahydrofolate biosynthesis, mediated by ribA and trpF, GTP => THF (module M00840, partly present)
1) GTP => 2,5-Diamino-6-(5-phospho-D-ribosylamino)pyrimidin-4(3H)-one. Reaction R00425 (ribA, ribB), as in step 1 of module M00125.
2) 2,5-Diamino-6-(5-phospho-D-ribosylamino)pyrimidin-4(3H)-one => Dihydroneopterin phosphate. Reaction R11072.
3) Dihydroneopterin phosphate => 7,8-Dihydroneopterin. Reaction R04621.
4) 7,8-Dihydroneopterin => 6-(Hydroxymethyl)-7,8-dihydropterin. 7,8-Dihydroneopterin <=> Glycolaldehyde + 6-(Hydroxymethyl)-7,8-dihydropterin (R03504, EC 4.1.2.25). Catalysed by 7,8-dihydroneopterin aldolase/epimerase/oxygenase: folB (G9Q38_00140).
5) 6-(Hydroxymethyl)-7,8-dihydropterin => 6-Hydroxymethyl-7,8-dihydropterin diphosphate. ATP + 6-(Hydroxymethyl)-7,8-dihydropterin <=> AMP + 6-Hydroxymethyl-7,8-dihydropterin diphosphate (R03503, EC 2.7.6.3). Catalysed by 2-amino-4-hydroxy-6-hydroxymethyldihydropteridine diphosphokinase: folK (G9Q38_13785).
6) From the product of step 4: 6-(Hydroxymethyl)-7,8-dihydropterin => Dihydropteroate. 6-(Hydroxymethyl)-7,8-dihydropterin + 4-Aminobenzoate <=> Dihydropteroate + H2O (R03066, EC 2.5.1.15). Catalysed by dihydropteroate synthase: folP (G9Q38_13620).
7) From the product of step 5: 6-Hydroxymethyl-7,8-dihydropterin diphosphate => Dihydropteroate. 6-Hydroxymethyl-7,8-dihydropterin diphosphate + 4-Aminobenzoate <=> Diphosphate + Dihydropteroate (R03067, EC 2.5.1.15). Catalysed by dihydropteroate synthase: folP.
8) Dihydropteroate => Dihydrofolate. ATP + Dihydropteroate + L-Glutamate <=> ADP + Orthophosphate + Dihydrofolate (R02237, EC 6.3.2.12, 6.3.2.17). Catalysed by dihydrofolate synthase / folylpolyglutamate synthase: folC (G9Q38_11095).
9) Dihydrofolate <=> Tetrahydrofolate. Tetrahydrofolate + NAD+ <=> Dihydrofolate + NADH + H+ (R00936, EC 1.5.1.3). Catalysed by dihydrofolate reductase: G9Q38_14560. Alternatively: Tetrahydrofolate + NADP+ <=> Dihydrofolate + NADPH + H+ (R00939, EC 1.5.1.3). Catalysed by dihydrofolate reductase: G9Q38_14560.

De novo pyrimidine biosynthesis, glutamine (+ PRPP) => UMP (module M00051, partly present)
1) L-Glutamine => Carbamoyl phosphate. 2 ATP + L-Glutamine + HCO3- + H2O <=> 2 ADP + Orthophosphate + L-Glutamate + Carbamoyl phosphate (R00575, EC 6.3.5.5). Catalysed by carbamoyl-phosphate synthase large subunit: carB (G9Q38_13655); carbamoyl-phosphate synthase small subunit: carA (G9Q38_13660).
2) Carbamoyl phosphate => N-Carbamoyl-L-aspartate. Carbamoyl phosphate + L-Aspartate <=> Orthophosphate + N-Carbamoyl-L-aspartate (R01397, EC 2.1.3.2). Catalysed by aspartate carbamoyltransferase catalytic subunit: G9Q38_11930.
3) N-Carbamoyl-L-aspartate => (S)-Dihydroorotate. (S)-Dihydroorotate + H2O <=> N-Carbamoyl-L-aspartate (R01993, EC 3.5.2.3). Catalysed by dihydroorotase: pyrC (G9Q38_14000).
4) (S)-Dihydroorotate => Orotate. (S)-Dihydroorotate + Quinone <=> Orotate + Hydroquinone (R01868, EC 1.3.5.2). Catalysed by dihydroorotate dehydrogenase: G9Q38_07015.
5) Orotate + 5-Phospho-alpha-D-ribose 1-diphosphate => Orotidine 5'-phosphate. Orotidine 5'-phosphate + Diphosphate <=> Orotate + 5-Phospho-alpha-D-ribose 1-diphosphate (R01870, EC 2.4.2.10). Catalysed by orotate phosphoribosyltransferase: pyrE (G9Q38_15105).
6) Orotidine 5'-phosphate => UMP. Orotidine 5'-phosphate <=> UMP + CO2 (R00965, EC 4.1.1.23). Catalysed by orotidine-5'-phosphate decarboxylase: pyrF (G9Q38_14330).

Pyridoxal phosphate biosynthesis, erythrose-4P => pyridoxal-P (module M00124, partly present)
1) D-Erythrose 4-phosphate <=> 4-Phospho-D-erythronate. D-Erythrose 4-phosphate + NAD+ + H2O <=> 4-Phospho-D-erythronate + NADH + H+ (R01825, EC 1.2.1.72). Catalysed by D-erythrose 4-phosphate dehydrogenase: G9Q38_11400.
2) 4-Phospho-D-erythronate <=> 2-Oxo-3-hydroxy-4-phosphobutanoate. Reaction R04210.
3) 2-Oxo-3-hydroxy-4-phosphobutanoate <=> O-Phospho-4-hydroxy-L-threonine. O-Phospho-4-hydroxy-L-threonine + 2-Oxoglutarate <=> 2-Oxo-3-hydroxy-4-phosphobutanoate + L-Glutamate (R05085, EC 2.6.1.52). Catalysed by phosphoserine aminotransferase: serC (G9Q38_08990).
4) O-Phospho-4-hydroxy-L-threonine => 2-Amino-3-oxo-4-phosphonooxybutyrate. O-Phospho-4-hydroxy-L-threonine + NAD+ <=> 2-Amino-3-oxo-4-phosphonooxybutyrate + NADH + H+ (R05681, EC 1.1.1.262). Catalysed by 4-hydroxythreonine-4-phosphate dehydrogenase: pdxA (G9Q38_12760).
5) 2-Amino-3-oxo-4-phosphonooxybutyrate => 3-Amino-2-oxopropyl phosphate. 2-Amino-3-oxo-4-phosphonooxybutyrate <=> 3-Amino-2-oxopropyl phosphate + CO2 (R07406, EC 1.1.1.262). Catalysed by 4-hydroxythreonine-4-phosphate dehydrogenase: pdxA.
6) 3-Amino-2-oxopropyl phosphate => Pyridoxine phosphate. 3-Amino-2-oxopropyl phosphate + 1-Deoxy-D-xylulose 5-phosphate <=> Pyridoxine phosphate + Orthophosphate + 2 H2O (R05838, EC 2.6.99.2). Catalysed by pyridoxine 5-phosphate synthase: G9Q38_11040.
7) Pyridoxine phosphate => Pyridoxal phosphate. Pyridoxine phosphate + Oxygen <=> Hydrogen peroxide + Pyridoxal phosphate (R00278, EC 1.4.3.5). Catalysed by pyridoxamine 5'-phosphate oxidase: pdxH (G9Q38_06830).

Thiamine biosynthesis, prokaryotes, AIR (+ DXP/tyrosine) => TMP/TPP (module M00127, partly present)
1) Sulfur-carrier protein => Adenylyl-[sulfur-carrier protein]. Reaction R07459.
2) Adenylyl-[sulfur-carrier protein] => Thiocarboxy-[sulfur-carrier protein]. Reaction R07461.
3) New starting compound: L-Tyrosine => Iminoglycine. Reaction R10246.
4) 1-Deoxy-D-xylulose 5-phosphate + Iminoglycine + Thiocarboxy-[sulfur-carrier protein] => 2-[(2R,5Z)-2-Carboxy-4-methylthiazol-5(2H)-ylidene]ethyl phosphate. 1-Deoxy-D-xylulose 5-phosphate + Iminoglycine + Thiocarboxy-[sulfur-carrier protein] <=> 2-[(2R,5Z)-2-Carboxy-4-methylthiazol-5(2H)-ylidene]ethyl phosphate + Sulfur-carrier protein + 2 H2O (R10247, EC 2.8.1.10). Catalysed by thiazole synthase: G9Q38_05635.
5) 2-[(2R,5Z)-2-Carboxy-4-methylthiazol-5(2H)-ylidene]ethyl phosphate => 2-(2-Carboxy-4-methylthiazol-5-yl)ethyl phosphate. Reaction R09977.
6) New starting compound: Aminoimidazole ribotide => 4-Amino-2-methyl-5-(phosphooxymethyl)pyrimidine. Aminoimidazole ribotide + S-Adenosyl-L-methionine <=> 4-Amino-2-methyl-5-(phosphooxymethyl)pyrimidine + 5'-Deoxyadenosine + L-Methionine + Formate + CO (R03472, EC 4.1.99.17). Catalysed by phosphomethylpyrimidine synthase: thiC (G9Q38_13175).
7) 4-Amino-2-methyl-5-(phosphooxymethyl)pyrimidine => 4-Amino-5-hydroxymethyl-2-methylpyrimidine diphosphate. ATP + 4-Amino-2-methyl-5-(phosphooxymethyl)pyrimidine <=> ADP + 4-Amino-5-hydroxymethyl-2-methylpyrimidine diphosphate (R04509, EC 2.7.4.7). Catalysed by hydroxymethylpyrimidine/phosphomethylpyrimidine kinase: thiD (G9Q38_05630), G9Q38_05960.
8) 4-Amino-5-hydroxymethyl-2-methylpyrimidine diphosphate + 2-(2-Carboxy-4-methylthiazol-5-yl)ethyl phosphate => Thiamin monophosphate. 4-Amino-5-hydroxymethyl-2-methylpyrimidine diphosphate + 2-(2-Carboxy-4-methylthiazol-5-yl)ethyl phosphate <=> Thiamin monophosphate + Diphosphate + CO2 (R10712, EC 2.5.1.3). Catalysed by thiamine-phosphate pyrophosphorylase: G9Q38_05955.
9) Thiamin monophosphate => Thiamin diphosphate. ATP + Thiamin monophosphate <=> ADP + Thiamin diphosphate (R00617, EC 2.7.4.16). Catalysed by thiamine-monophosphate kinase: thiL (G9Q38_14345).

NAD biosynthesis, aspartate => quinolinate => NAD (module M00115, partly present)
1) L-Aspartate => Iminoaspartate. L-Aspartate + NAD+ <=> Iminoaspartate + NADH + H+ (R07410, EC 1.4.1.21). Catalysed by aspartate dehydrogenase: G9Q38_11195. Alternatively: L-Aspartate + NADP+ <=> Iminoaspartate + NADPH + H+ (R07407, EC 1.4.1.21). Catalysed by aspartate dehydrogenase: G9Q38_11195.
2) Iminoaspartate => Quinolinate. Reaction R04292.
3) Quinolinate => Nicotinate D-ribonucleotide. Reaction R03348.
4) Nicotinate D-ribonucleotide => Deamino-NAD+. ATP + Nicotinate D-ribonucleotide <=> Diphosphate + Deamino-NAD+ (R03005, EC 2.7.7.18). Catalysed by nicotinate-nucleotide adenylyltransferase: nadD (G9Q38_12515).
5) Deamino-NAD+ => NAD+. ATP + Deamino-NAD+ + Ammonia <=> AMP + Diphosphate + NAD+ (R00189, EC 6.3.1.5). Catalysed by NAD+ synthase: nadE (G9Q38_08800).

F420 biosynthesis, archaea (module M00378, partly present)
1) 5-Amino-6-(1-D-ribitylamino)uracil => 5-Amino-5-(4-hydroxybenzyl)-6-(D-ribitylimino)-5,6-dihydrouracil. Reaction R12161.
2) 5-Amino-5-(4-hydroxybenzyl)-6-(D-ribitylimino)-5,6-dihydrouracil => 7,8-Didemethyl-8-hydroxy-5-deazariboflavin. Reaction R12162.
3) New starting compound: (2S)-2-Phospholactate => (2S)-Lactyl-2-diphospho-5'-guanosine. (2S)-2-Phospholactate + GTP <=> (2S)-Lactyl-2-diphospho-5'-guanosine + Diphosphate (R09397, EC 2.7.7.68). Catalysed by 2-phospho-L-lactate/phosphoenolpyruvate guanylyltransferase: cofC (G9Q38_02365).
4) (2S)-Lactyl-2-diphospho-5'-guanosine + 7,8-Didemethyl-8-hydroxy-5-deazariboflavin => Coenzyme F420-0. 7,8-Didemethyl-8-hydroxy-5-deazariboflavin + (2S)-Lactyl-2-diphospho-5'-guanosine <=> Coenzyme F420-0 + GMP (R09398, EC 2.7.8.28). Catalysed by LPPG:FO 2-phospho-L-lactate transferase: G9Q38_02360.
5) Coenzyme F420-0 => Coenzyme F420-1. Coenzyme F420-0 + GTP + L-Glutamate <=> Coenzyme F420-1 + GDP + Orthophosphate (R09399, EC 6.3.2.31). Catalysed by coenzyme F420-0:L-glutamate ligase / coenzyme F420-1:gamma-L-glutamate ligase: cofE (G9Q38_02355).
6) Coenzyme F420-1 => Coenzyme F420. Coenzyme F420-1 + GTP + L-Glutamate <=> Coenzyme F420 + GDP + Orthophosphate (R09400, EC 6.3.2.34). Catalysed by coenzyme F420-0:L-glutamate ligase / coenzyme F420-1:gamma-L-glutamate ligase: cofE.

C1-unit interconversion, prokaryotes (module M00140, partly present)
1) Tetrahydrofolate => 5,10-Methylenetetrahydrofolate. 5,10-Methylenetetrahydrofolate + Glycine + H2O <=> Tetrahydrofolate + L-Serine (R00945, EC 2.1.2.1). Catalysed by glycine hydroxymethyltransferase: G9Q38_06165.
2) 5,10-Methylenetetrahydrofolate <=> 5,10-Methenyltetrahydrofolate. 5,10-Methylenetetrahydrofolate + NADP+ <=> 5,10-Methenyltetrahydrofolate + NADPH (R01220, EC 1.5.1.5). Catalysed by methylenetetrahydrofolate dehydrogenase (NADP+) / methenyltetrahydrofolate cyclohydrolase: folD (G9Q38_11065).
3) 5,10-Methenyltetrahydrofolate <=> 10-Formyltetrahydrofolate. 5,10-Methenyltetrahydrofolate + H2O <=> 10-Formyltetrahydrofolate + H+ (R01655, EC 3.5.4.9). Catalysed by methylenetetrahydrofolate dehydrogenase (NADP+) / methenyltetrahydrofolate cyclohydrolase: folD.
4) 10-Formyltetrahydrofolate => Tetrahydrofolate. Reaction R00943.

Further reactions
  Demethylmenaquinol => Menaquinol. Demethylmenaquinol + S-Adenosyl-L-methionine <=> Menaquinol + S-Adenosyl-L-homocysteine (R09736, EC 2.1.1.163). Catalysed by demethylmenaquinone methyltransferase / 2-methoxy-6-polyprenyl-1,4-benzoquinol methylase: ubiE.
  Cob(II)yrinate a,c diamide => Adenosyl cobyrinate a,c diamide. 2 ATP + 2 Cob(II)yrinate a,c diamide + [Reduced NADPH---hemoprotein reductase] <=> 2 Triphosphate + 2 Adenosyl cobyrinate a,c diamide + [Oxidized NADPH---hemoprotein reductase] (R12184, EC 2.5.1.17). Catalysed by cob(I)alamin adenosyltransferase: G9Q38_05025.
  Coproporphyrin III => Fe-coproporphyrin III. Fe-coproporphyrin III + 2 H+ <=> Coproporphyrin III + Fe2+ (R11329, EC 4.99.1.9). Catalysed by protoporphyrin/coproporphyrin ferrochelatase: G9Q38_07370.
  L-Formylkynurenine => L-Kynurenine. L-Formylkynurenine + H2O <=> Formate + L-Kynurenine (R01959, EC 3.5.1.9). Catalysed by arylformamidase: G9Q38_00930, G9Q38_03270, G9Q38_04375, G9Q38_13470.
  3-Hydroxyanthranilate => 2-Amino-3-carboxymuconate semialdehyde. 3-Hydroxyanthranilate + Oxygen <=> 2-Amino-3-carboxymuconate semialdehyde (R02665, EC 1.13.11.6). Catalysed by 3-hydroxyanthranilate 3,4-dioxygenase: G9Q38_00440, G9Q38_14240.
  D-Glucose 1-phosphate => UDP-glucose. UTP + D-Glucose 1-phosphate <=> Diphosphate + UDP-glucose (R00289, EC 2.7.7.9). Catalysed by UTP--glucose-1-phosphate uridylyltransferase: galU (G9Q38_04925).
  3-Aminopropanal => beta-Alanine. 3-Aminopropanal + NAD+ + H2O <=> beta-Alanine + NADH + H+ (R00904, EC 1.2.1.3). Catalysed by aldehyde dehydrogenase (NAD+): G9Q38_01380.
  8-Amino-7-(carboxyamino)nonanoate => Dethiobiotin. 8-Amino-7-(carboxyamino)nonanoate + ATP <=> Dethiobiotin + ADP + Orthophosphate (R12934, EC 6.3.3.3). Catalysed by dethiobiotin synthetase: bioD.
  Phylloquinone => Phylloquinol. Phylloquinone + NADH + H+ <=> Phylloquinol + NAD+ (R03816, EC 1.6.5.2). Catalysed by NAD(P)H dehydrogenase (quinone): wrbA (G9Q38_05145); NAD(P)H dehydrogenase (quinone): G9Q38_03705.
  Heme => Heme O. Heme + H2O + trans,trans-Farnesyl diphosphate <=> Heme O + Diphosphate (R07411, EC 2.5.1.141). Catalysed by heme o synthase: G9Q38_01630.
  Heme O => Heme A. Heme O + H2O + 2 Acceptor <=> Heme A + 2 Reduced acceptor (R07412, EC 1.17.99.9). Catalysed by heme a synthase: G9Q38_01625.
  GTP => 7,8-Dihydroneopterin 3'-triphosphate. GTP + H2O <=> 7,8-Dihydroneopterin 3'-triphosphate + Formate (R00424, EC 3.5.4.16). Catalysed by GTP cyclohydrolase IA: G9Q38_03815; GTP cyclohydrolase IB: G9Q38_12790.
  4-Methyl-5-(2-phosphooxyethyl)thiazole + 4-Amino-5-hydroxymethyl-2-methylpyrimidine diphosphate => Thiamin monophosphate. 4-Amino-5-hydroxymethyl-2-methylpyrimidine diphosphate + 4-Methyl-5-(2-phosphooxyethyl)thiazole <=> Diphosphate + Thiamin monophosphate (R03223, EC 2.5.1.3). Catalysed by thiamine-phosphate pyrophosphorylase: G9Q38_05955.
  Menaquinone => Menaquinol. Menaquinone + H+ + NADH <=> Menaquinol + NAD+ (R02964, EC 1.6.5.2). Catalysed by NAD(P)H dehydrogenase (quinone): wrbA; NAD(P)H dehydrogenase (quinone): G9Q38_03705.
  NAD+ => NADP+. ATP + NAD+ <=> ADP + NADP+ (R00104, EC 2.7.1.23). Catalysed by NAD+ kinase: G9Q38_07360.
  Dihydrofolate <=> Folate. Dihydrofolate + NAD+ <=> Folate + NADH + H+ (R02235, EC 1.5.1.3). Catalysed by dihydrofolate reductase: G9Q38_14560.
  Folate => Tetrahydrofolate. Tetrahydrofolate + 2 NAD+ <=> Folate + 2 NADH + 2 H+ (R00937, EC 1.5.1.3). Catalysed by dihydrofolate reductase: G9Q38_14560.
  Tetrahydrofolate <=> THF-L-glutamate. ATP + Tetrahydrofolate + L-Glutamate <=> ADP + Orthophosphate + THF-L-glutamate (R00942, EC 6.3.2.17). Catalysed by dihydrofolate synthase / folylpolyglutamate synthase: folC.
  Folate => Tetrahydrofolate. Tetrahydrofolate + 2 NADP+ <=> Folate + 2 NADPH + 2 H+ (R00940, EC 1.5.1.3). Catalysed by dihydrofolate reductase: G9Q38_14560.
  Dihydrofolate <=> Folate. Dihydrofolate + NADP+ <=> Folate + NADPH + H+ (R02236, EC 1.5.1.3). Catalysed by dihydrofolate reductase: G9Q38_14560.
  4-Amino-5-hydroxymethyl-2-methylpyrimidine => 4-Amino-2-methyl-5-(phosphooxymethyl)pyrimidine. ATP + 4-Amino-5-hydroxymethyl-2-methylpyrimidine <=> ADP + 4-Amino-2-methyl-5-(phosphooxymethyl)pyrimidine (R03471, EC 2.7.1.49). Catalysed by hydroxymethylpyrimidine/phosphomethylpyrimidine kinase: thiD, G9Q38_05960.
  Enzyme N6-(dihydrolipoyl)lysine <=> Enzyme N6-(lipoyl)lysine. Enzyme N6-(dihydrolipoyl)lysine + NAD+ <=> Enzyme N6-(lipoyl)lysine + NADH + H+ (R07618, EC 1.8.1.4). Catalysed by dihydrolipoyl dehydrogenase: G9Q38_11050, lpdA (G9Q38_11090), lpdA (G9Q38_12950).
  L-Methionine => S-Adenosyl-L-methionine. Orthophosphate + Diphosphate + S-Adenosyl-L-methionine <=> ATP + L-Methionine + H2O (R00177, EC 2.5.1.6). Catalysed by S-adenosylmethionine synthetase: G9Q38_05100.
  Nicotinate => Nicotinate D-ribonucleotide. Nicotinate D-ribonucleotide + Diphosphate + ADP + Orthophosphate <=> Nicotinate + 5-Phospho-alpha-D-ribose 1-diphosphate + ATP + H2O + H+ (R01724, EC 6.3.4.21). Catalysed by nicotinate phosphoribosyltransferase: pncB (G9Q38_07980).
  Cob(I)alamin => Cobamide coenzyme. ATP + Cob(I)alamin <=> Triphosphate + Cobamide coenzyme (R01492, EC 2.5.1.17). Catalysed by cob(I)alamin adenosyltransferase: G9Q38_05025.
  3-(4-Hydroxyphenyl)pyruvate => Homogentisate. 3-(4-Hydroxyphenyl)pyruvate + Oxygen <=> Homogentisate + CO2 (R02521, EC 1.13.11.27). Catalysed by 4-hydroxyphenylpyruvate dioxygenase: hppD (G9Q38_03225).
  L-Cysteine => [Enzyme]-S-sulfanylcysteine. [Enzyme]-cysteine + L-Cysteine <=> [Enzyme]-S-sulfanylcysteine + L-Alanine (R07460, EC 2.8.1.7). Catalysed by cysteine desulfurase: G9Q38_10005.
  7,8-Dihydrobiopterin => Tetrahydrobiopterin. Tetrahydrobiopterin + NADP+ <=> 7,8-Dihydrobiopterin + NADPH + H+ (R11765, EC 1.5.1.3). Catalysed by dihydrofolate reductase: G9Q38_14560.
  THF-polyglutamate <=> THF-polyglutamate. ATP + THF-polyglutamate(n) + L-Glutamate <=> ADP + Orthophosphate + THF-polyglutamate(n+1) (R04241, EC 6.3.2.17). Catalysed by dihydrofolate synthase / folylpolyglutamate synthase: folC.

Modules complete in this genome
  Adenine ribonucleotide biosynthesis, IMP => ADP,ATP (M00049)
  Pyrimidine ribonucleotide biosynthesis, UMP => UDP/UTP,CDP/CTP (M00052)
  Glutathione biosynthesis, glutamate => glutathione (M00118)
  Pantothenate biosynthesis, valine/L-aspartate => pantothenate (M00119)
  Coenzyme A biosynthesis, pantothenate => CoA (M00120)
  Heme biosynthesis, plants and bacteria, glutamate => heme (M00121)
  Biotin biosynthesis, pimeloyl-ACP/CoA => biotin (M00123)
  Siroheme biosynthesis, glutamyl-tRNA => siroheme (M00846)
  Lipoic acid biosynthesis, plants and bacteria, octanoyl-ACP => dihydrolipoyl-E2/H (M00881)
  Molybdenum cofactor biosynthesis, GTP => molybdenum cofactor (M00880)
